One subsystem of Model Exported from COBRA Toolbox (emilpaulitz/PCM), a genome-scale metabolic model of an organism or community that the file does not name: 5926 reactions and 125 genes (part 110 of 225).

3261. photosystem II, EC 1.10.3.9
   2 H2O, water [chloroplast] + 4 H+, proton [chloroplast] + 4 Photon [chloroplast] + 2 Plastoquinone-9 [chloroplast] + 0.00847227 prot_G00024 [chloroplast] + 0.00585607 prot_G00137 [chloroplast] + 0.00852701 prot_G00232 [chloroplast] + 0.0043989 prot_G00284 [chloroplast] + 0.00411388 prot_G00503 [chloroplast] + 0.00354605 prot_G00579 [chloroplast] + 0.0105973 prot_G00800 [chloroplast] + 0.00334461 prot_G00816 [chloroplast] + 0.00721216 prot_G01079 [chloroplast] + 0.0266649 prot_G01619 [chloroplast] + 0.0118793 prot_G01706 [chloroplast] + 0.0170967 prot_G01717 [chloroplast] + 0.0033811 prot_G01722 [chloroplast] + 0.0144323 prot_P56761 [chloroplast] + 0.00342562 prot_P56779 [chloroplast] + 0.00150243 prot_P56781 [chloroplast] + 0.0025454 prot_P56782 [chloroplast] + 0.00239724 prot_P56790 [chloroplast] + 0.00163125 prot_P60129 [chloroplast] + 0.00139477 prot_P61839 [chloroplast] + 0.00161446 prot_P62095 [chloroplast] + 0.00152104 prot_P62100 [chloroplast] + 0.00138054 prot_P62109 [chloroplast] + 0.00172321 prot_P62113 [chloroplast] -> O2, oxygen [chloroplast] + 4 H+, proton [thylakoidLumen] + 2 Plastoquinol-9 [chloroplast]
   Genes: ATTanz_1_CG10190 and ATTanz_1_CG10500 and ATTanz_1_CG11150 and ATTanz_1_CG11460 and ATTanz_1_1G15490 and ATTanz_1_1G42390 and ATTanz_1_1G59910 and ATTanz_1_1G70640 and ATTanz_1_2G14190 and ATTanz_1_2G29960 and ATTanz_1_3G30260 and ATTanz_1_3G46540 and ATTanz_1_4G28350 and AtCg00070 and AtCg00080 and AtCg00220 and AtCg00270 and AtCg00300 and AtCg00550 and AtCg00560 and AtCg00570 and AtCg00580 and AtCg00690 and AtCg00700
   KEGG R09503; MetaNetX MNXR112923

3262. photosystem II, EC 1.10.3.9
   2 H2O, water [chloroplast] + 4 H+, proton [chloroplast] + 4 Photon [chloroplast] + 2 Plastoquinone-9 [chloroplast] + 0.00847227 prot_G00024 [chloroplast] + 0.00585607 prot_G00137 [chloroplast] + 0.00852701 prot_G00232 [chloroplast] + 0.0043989 prot_G00284 [chloroplast] + 0.00411388 prot_G00503 [chloroplast] + 0.00354605 prot_G00579 [chloroplast] + 0.0105973 prot_G00800 [chloroplast] + 0.00334461 prot_G00816 [chloroplast] + 0.00721216 prot_G01079 [chloroplast] + 0.0118793 prot_G01575 [chloroplast] + 0.0170967 prot_G01601 [chloroplast] + 0.0033811 prot_G01684 [chloroplast] + 0.0266649 prot_G01696 [chloroplast] + 0.0144323 prot_P56761 [chloroplast] + 0.00342562 prot_P56779 [chloroplast] + 0.00150243 prot_P56781 [chloroplast] + 0.0025454 prot_P56782 [chloroplast] + 0.00239724 prot_P56790 [chloroplast] + 0.00163125 prot_P60129 [chloroplast] + 0.00139477 prot_P61839 [chloroplast] + 0.00161446 prot_P62095 [chloroplast] + 0.00152104 prot_P62100 [chloroplast] + 0.00138054 prot_P62109 [chloroplast] + 0.00172321 prot_P62113 [chloroplast] -> O2, oxygen [chloroplast] + 4 H+, proton [thylakoidLumen] + 2 Plastoquinol-9 [chloroplast]
   Genes: ATTanz_1_CG10110 and ATTanz_1_CG10590 and ATTanz_1_CG11030 and ATTanz_1_CG11570 and ATTanz_1_1G15490 and ATTanz_1_1G42390 and ATTanz_1_1G59910 and ATTanz_1_1G70640 and ATTanz_1_2G14190 and ATTanz_1_2G29960 and ATTanz_1_3G30260 and ATTanz_1_3G46540 and ATTanz_1_4G28350 and AtCg00070 and AtCg00080 and AtCg00220 and AtCg00270 and AtCg00300 and AtCg00550 and AtCg00560 and AtCg00570 and AtCg00580 and AtCg00690 and AtCg00700
   KEGG R09503; MetaNetX MNXR112923

3263. photosystem II, EC 1.10.3.9
   2 H2O, water [chloroplast] + 4 H+, proton [chloroplast] + 4 Photon [chloroplast] + 2 Plastoquinone-9 [chloroplast] + 0.00847227 prot_G00024 [chloroplast] + 0.00585607 prot_G00137 [chloroplast] + 0.00852701 prot_G00232 [chloroplast] + 0.0043989 prot_G00284 [chloroplast] + 0.00411388 prot_G00503 [chloroplast] + 0.00354605 prot_G00579 [chloroplast] + 0.0105973 prot_G00800 [chloroplast] + 0.00334461 prot_G00816 [chloroplast] + 0.00721216 prot_G01079 [chloroplast] + 0.0033811 prot_G01684 [chloroplast] + 0.0266649 prot_G01698 [chloroplast] + 0.0170967 prot_G01717 [chloroplast] + 0.0118793 prot_G01726 [chloroplast] + 0.0144323 prot_P56761 [chloroplast] + 0.00342562 prot_P56779 [chloroplast] + 0.00150243 prot_P56781 [chloroplast] + 0.0025454 prot_P56782 [chloroplast] + 0.00239724 prot_P56790 [chloroplast] + 0.00163125 prot_P60129 [chloroplast] + 0.00139477 prot_P61839 [chloroplast] + 0.00161446 prot_P62095 [chloroplast] + 0.00152104 prot_P62100 [chloroplast] + 0.00138054 prot_P62109 [chloroplast] + 0.00172321 prot_P62113 [chloroplast] -> O2, oxygen [chloroplast] + 4 H+, proton [thylakoidLumen] + 2 Plastoquinol-9 [chloroplast]
   Genes: ATTanz_1_CG10040 and ATTanz_1_CG10540 and ATTanz_1_CG11150 and ATTanz_1_CG11570 and ATTanz_1_1G15490 and ATTanz_1_1G42390 and ATTanz_1_1G59910 and ATTanz_1_1G70640 and ATTanz_1_2G14190 and ATTanz_1_2G29960 and ATTanz_1_3G30260 and ATTanz_1_3G46540 and ATTanz_1_4G28350 and AtCg00070 and AtCg00080 and AtCg00220 and AtCg00270 and AtCg00300 and AtCg00550 and AtCg00560 and AtCg00570 and AtCg00580 and AtCg00690 and AtCg00700
   KEGG R09503; MetaNetX MNXR112923

3264. photosystem II, EC 1.10.3.9
   2 H2O, water [chloroplast] + 4 H+, proton [chloroplast] + 4 Photon [chloroplast] + 2 Plastoquinone-9 [chloroplast] + 0.00847227 prot_G00024 [chloroplast] + 0.00585607 prot_G00137 [chloroplast] + 0.00852701 prot_G00232 [chloroplast] + 0.0043989 prot_G00284 [chloroplast] + 0.00411388 prot_G00503 [chloroplast] + 0.00354605 prot_G00579 [chloroplast] + 0.0105973 prot_G00800 [chloroplast] + 0.00334461 prot_G00816 [chloroplast] + 0.00721216 prot_G01079 [chloroplast] + 0.0106965 prot_G01588 [chloroplast] + 0.0033811 prot_G01636 [chloroplast] + 0.0266649 prot_G01698 [chloroplast] + 0.0167511 prot_G01767 [chloroplast] + 0.0144323 prot_P56761 [chloroplast] + 0.00342562 prot_P56779 [chloroplast] + 0.00150243 prot_P56781 [chloroplast] + 0.0025454 prot_P56782 [chloroplast] + 0.00239724 prot_P56790 [chloroplast] + 0.00163125 prot_P60129 [chloroplast] + 0.00139477 prot_P61839 [chloroplast] + 0.00161446 prot_P62095 [chloroplast] + 0.00152104 prot_P62100 [chloroplast] + 0.00138054 prot_P62109 [chloroplast] + 0.00172321 prot_P62113 [chloroplast] -> O2, oxygen [chloroplast] + 4 H+, proton [thylakoidLumen] + 2 Plastoquinol-9 [chloroplast]
   Genes: ATTanz_1_CG10360 and ATTanz_1_CG10540 and ATTanz_1_CG11040 and ATTanz_1_CG11350 and ATTanz_1_1G15490 and ATTanz_1_1G42390 and ATTanz_1_1G59910 and ATTanz_1_1G70640 and ATTanz_1_2G14190 and ATTanz_1_2G29960 and ATTanz_1_3G30260 and ATTanz_1_3G46540 and ATTanz_1_4G28350 and AtCg00070 and AtCg00080 and AtCg00220 and AtCg00270 and AtCg00300 and AtCg00550 and AtCg00560 and AtCg00570 and AtCg00580 and AtCg00690 and AtCg00700
   KEGG R09503; MetaNetX MNXR112923

3265. photosystem II, EC 1.10.3.9
   2 H2O, water [chloroplast] + 4 H+, proton [chloroplast] + 4 Photon [chloroplast] + 2 Plastoquinone-9 [chloroplast] + 0.00847227 prot_G00024 [chloroplast] + 0.00585607 prot_G00137 [chloroplast] + 0.00852701 prot_G00232 [chloroplast] + 0.0043989 prot_G00284 [chloroplast] + 0.00411388 prot_G00503 [chloroplast] + 0.00354605 prot_G00579 [chloroplast] + 0.0105973 prot_G00800 [chloroplast] + 0.00334461 prot_G00816 [chloroplast] + 0.00721216 prot_G01079 [chloroplast] + 0.0106965 prot_G01588 [chloroplast] + 0.0170967 prot_G01601 [chloroplast] + 0.0266649 prot_G01698 [chloroplast] + 0.0033811 prot_G01765 [chloroplast] + 0.0144323 prot_P56761 [chloroplast] + 0.00342562 prot_P56779 [chloroplast] + 0.00150243 prot_P56781 [chloroplast] + 0.0025454 prot_P56782 [chloroplast] + 0.00239724 prot_P56790 [chloroplast] + 0.00163125 prot_P60129 [chloroplast] + 0.00139477 prot_P61839 [chloroplast] + 0.00161446 prot_P62095 [chloroplast] + 0.00152104 prot_P62100 [chloroplast] + 0.00138054 prot_P62109 [chloroplast] + 0.00172321 prot_P62113 [chloroplast] -> O2, oxygen [chloroplast] + 4 H+, proton [thylakoidLumen] + 2 Plastoquinol-9 [chloroplast]
   Genes: ATTanz_1_CG10360 and ATTanz_1_CG10540 and ATTanz_1_CG11030 and ATTanz_1_CG11360 and ATTanz_1_1G15490 and ATTanz_1_1G42390 and ATTanz_1_1G59910 and ATTanz_1_1G70640 and ATTanz_1_2G14190 and ATTanz_1_2G29960 and ATTanz_1_3G30260 and ATTanz_1_3G46540 and ATTanz_1_4G28350 and AtCg00070 and AtCg00080 and AtCg00220 and AtCg00270 and AtCg00300 and AtCg00550 and AtCg00560 and AtCg00570 and AtCg00580 and AtCg00690 and AtCg00700
   KEGG R09503; MetaNetX MNXR112923

3266. photosystem II, EC 1.10.3.9
   2 H2O, water [chloroplast] + 4 H+, proton [chloroplast] + 4 Photon [chloroplast] + 2 Plastoquinone-9 [chloroplast] + 0.00847227 prot_G00024 [chloroplast] + 0.00585607 prot_G00137 [chloroplast] + 0.00852701 prot_G00232 [chloroplast] + 0.0043989 prot_G00284 [chloroplast] + 0.00411388 prot_G00503 [chloroplast] + 0.00354605 prot_G00579 [chloroplast] + 0.0105973 prot_G00800 [chloroplast] + 0.00334461 prot_G00816 [chloroplast] + 0.00721216 prot_G01079 [chloroplast] + 0.0033811 prot_G01568 [chloroplast] + 0.0106965 prot_G01588 [chloroplast] + 0.0266649 prot_G01698 [chloroplast] + 0.0170967 prot_G01731 [chloroplast] + 0.0144323 prot_P56761 [chloroplast] + 0.00342562 prot_P56779 [chloroplast] + 0.00150243 prot_P56781 [chloroplast] + 0.0025454 prot_P56782 [chloroplast] + 0.00239724 prot_P56790 [chloroplast] + 0.00163125 prot_P60129 [chloroplast] + 0.00139477 prot_P61839 [chloroplast] + 0.00161446 prot_P62095 [chloroplast] + 0.00152104 prot_P62100 [chloroplast] + 0.00138054 prot_P62109 [chloroplast] + 0.00172321 prot_P62113 [chloroplast] -> O2, oxygen [chloroplast] + 4 H+, proton [thylakoidLumen] + 2 Plastoquinol-9 [chloroplast]
   Genes: ATTanz_1_CG10360 and ATTanz_1_CG10540 and ATTanz_1_CG10940 and ATTanz_1_CG11450 and ATTanz_1_1G15490 and ATTanz_1_1G42390 and ATTanz_1_1G59910 and ATTanz_1_1G70640 and ATTanz_1_2G14190 and ATTanz_1_2G29960 and ATTanz_1_3G30260 and ATTanz_1_3G46540 and ATTanz_1_4G28350 and AtCg00070 and AtCg00080 and AtCg00220 and AtCg00270 and AtCg00300 and AtCg00550 and AtCg00560 and AtCg00570 and AtCg00580 and AtCg00690 and AtCg00700
   KEGG R09503; MetaNetX MNXR112923

3267. photosystem II, EC 1.10.3.9
   2 H2O, water [chloroplast] + 4 H+, proton [chloroplast] + 4 Photon [chloroplast] + 2 Plastoquinone-9 [chloroplast] + 0.00847227 prot_G00024 [chloroplast] + 0.00585607 prot_G00137 [chloroplast] + 0.00852701 prot_G00232 [chloroplast] + 0.0043989 prot_G00284 [chloroplast] + 0.00411388 prot_G00503 [chloroplast] + 0.00354605 prot_G00579 [chloroplast] + 0.0105973 prot_G00800 [chloroplast] + 0.00334461 prot_G00816 [chloroplast] + 0.00721216 prot_G01079 [chloroplast] + 0.0106965 prot_G01588 [chloroplast] + 0.0170967 prot_G01639 [chloroplast] + 0.0266649 prot_G01698 [chloroplast] + 0.0033811 prot_G01722 [chloroplast] + 0.0144323 prot_P56761 [chloroplast] + 0.00342562 prot_P56779 [chloroplast] + 0.00150243 prot_P56781 [chloroplast] + 0.0025454 prot_P56782 [chloroplast] + 0.00239724 prot_P56790 [chloroplast] + 0.00163125 prot_P60129 [chloroplast] + 0.00139477 prot_P61839 [chloroplast] + 0.00161446 prot_P62095 [chloroplast] + 0.00152104 prot_P62100 [chloroplast] + 0.00138054 prot_P62109 [chloroplast] + 0.00172321 prot_P62113 [chloroplast] -> O2, oxygen [chloroplast] + 4 H+, proton [thylakoidLumen] + 2 Plastoquinol-9 [chloroplast]
   Genes: ATTanz_1_CG10360 and ATTanz_1_CG10540 and ATTanz_1_CG10930 and ATTanz_1_CG11460 and ATTanz_1_1G15490 and ATTanz_1_1G42390 and ATTanz_1_1G59910 and ATTanz_1_1G70640 and ATTanz_1_2G14190 and ATTanz_1_2G29960 and ATTanz_1_3G30260 and ATTanz_1_3G46540 and ATTanz_1_4G28350 and AtCg00070 and AtCg00080 and AtCg00220 and AtCg00270 and AtCg00300 and AtCg00550 and AtCg00560 and AtCg00570 and AtCg00580 and AtCg00690 and AtCg00700
   KEGG R09503; MetaNetX MNXR112923

3268. photosystem II, EC 1.10.3.9
   2 H2O, water [chloroplast] + 4 H+, proton [chloroplast] + 4 Photon [chloroplast] + 2 Plastoquinone-9 [chloroplast] + 0.00847227 prot_G00024 [chloroplast] + 0.00585607 prot_G00137 [chloroplast] + 0.00852701 prot_G00232 [chloroplast] + 0.0043989 prot_G00284 [chloroplast] + 0.00411388 prot_G00503 [chloroplast] + 0.00354605 prot_G00579 [chloroplast] + 0.00334461 prot_G00816 [chloroplast] + 0.00721216 prot_G01079 [chloroplast] + 0.0106338 prot_G01365 [chloroplast] + 0.0118793 prot_G01575 [chloroplast] + 0.0033811 prot_G01684 [chloroplast] + 0.0170967 prot_G01731 [chloroplast] + 0.014829 prot_G01779 [chloroplast] + 0.0144323 prot_P56761 [chloroplast] + 0.00342562 prot_P56779 [chloroplast] + 0.00150243 prot_P56781 [chloroplast] + 0.0025454 prot_P56782 [chloroplast] + 0.00239724 prot_P56790 [chloroplast] + 0.00163125 prot_P60129 [chloroplast] + 0.00139477 prot_P61839 [chloroplast] + 0.00161446 prot_P62095 [chloroplast] + 0.00152104 prot_P62100 [chloroplast] + 0.00138054 prot_P62109 [chloroplast] + 0.00172321 prot_P62113 [chloroplast] -> O2, oxygen [chloroplast] + 4 H+, proton [thylakoidLumen] + 2 Plastoquinol-9 [chloroplast]
   Genes: ATTanz_1_CG10110 and ATTanz_1_CG10430 and ATTanz_1_CG11450 and ATTanz_1_CG11570 and ATTanz_1_1G15490 and ATTanz_1_1G42390 and ATTanz_1_1G59910 and ATTanz_1_1G70640 and ATTanz_1_2G14190 and ATTanz_1_2G29960 and ATTanz_1_3G30260 and ATTanz_1_4G28350 and ATTanz_1_5G66040 and AtCg00070 and AtCg00080 and AtCg00220 and AtCg00270 and AtCg00300 and AtCg00550 and AtCg00560 and AtCg00570 and AtCg00580 and AtCg00690 and AtCg00700
   KEGG R09503; MetaNetX MNXR112923

3269. photosystem II, EC 1.10.3.9
   2 H2O, water [chloroplast] + 4 H+, proton [chloroplast] + 4 Photon [chloroplast] + 2 Plastoquinone-9 [chloroplast] + 0.00847227 prot_G00024 [chloroplast] + 0.00585607 prot_G00137 [chloroplast] + 0.00852701 prot_G00232 [chloroplast] + 0.0043989 prot_G00284 [chloroplast] + 0.00411388 prot_G00503 [chloroplast] + 0.00354605 prot_G00579 [chloroplast] + 0.0105973 prot_G00800 [chloroplast] + 0.00334461 prot_G00816 [chloroplast] + 0.00721216 prot_G01079 [chloroplast] + 0.0106965 prot_G01588 [chloroplast] + 0.0170967 prot_G01639 [chloroplast] + 0.0033811 prot_G01684 [chloroplast] + 0.014829 prot_G01779 [chloroplast] + 0.0144323 prot_P56761 [chloroplast] + 0.00342562 prot_P56779 [chloroplast] + 0.00150243 prot_P56781 [chloroplast] + 0.0025454 prot_P56782 [chloroplast] + 0.00239724 prot_P56790 [chloroplast] + 0.00163125 prot_P60129 [chloroplast] + 0.00139477 prot_P61839 [chloroplast] + 0.00161446 prot_P62095 [chloroplast] + 0.00152104 prot_P62100 [chloroplast] + 0.00138054 prot_P62109 [chloroplast] + 0.00172321 prot_P62113 [chloroplast] -> O2, oxygen [chloroplast] + 4 H+, proton [thylakoidLumen] + 2 Plastoquinol-9 [chloroplast]
   Genes: ATTanz_1_CG10360 and ATTanz_1_CG10430 and ATTanz_1_CG10930 and ATTanz_1_CG11570 and ATTanz_1_1G15490 and ATTanz_1_1G42390 and ATTanz_1_1G59910 and ATTanz_1_1G70640 and ATTanz_1_2G14190 and ATTanz_1_2G29960 and ATTanz_1_3G30260 and ATTanz_1_3G46540 and ATTanz_1_4G28350 and AtCg00070 and AtCg00080 and AtCg00220 and AtCg00270 and AtCg00300 and AtCg00550 and AtCg00560 and AtCg00570 and AtCg00580 and AtCg00690 and AtCg00700
   KEGG R09503; MetaNetX MNXR112923

3270. photosystem II, EC 1.10.3.9
   2 H2O, water [chloroplast] + 4 H+, proton [chloroplast] + 4 Photon [chloroplast] + 2 Plastoquinone-9 [chloroplast] + 0.00847227 prot_G00024 [chloroplast] + 0.00585607 prot_G00137 [chloroplast] + 0.00852701 prot_G00232 [chloroplast] + 0.0043989 prot_G00284 [chloroplast] + 0.00411388 prot_G00503 [chloroplast] + 0.00354605 prot_G00579 [chloroplast] + 0.0105973 prot_G00800 [chloroplast] + 0.00334461 prot_G00816 [chloroplast] + 0.00721216 prot_G01079 [chloroplast] + 0.0118793 prot_G01589 [chloroplast] + 0.0266649 prot_G01619 [chloroplast] + 0.0033811 prot_G01636 [chloroplast] + 0.0170967 prot_G01731 [chloroplast] + 0.0144323 prot_P56761 [chloroplast] + 0.00342562 prot_P56779 [chloroplast] + 0.00150243 prot_P56781 [chloroplast] + 0.0025454 prot_P56782 [chloroplast] + 0.00239724 prot_P56790 [chloroplast] + 0.00163125 prot_P60129 [chloroplast] + 0.00139477 prot_P61839 [chloroplast] + 0.00161446 prot_P62095 [chloroplast] + 0.00152104 prot_P62100 [chloroplast] + 0.00138054 prot_P62109 [chloroplast] + 0.00172321 prot_P62113 [chloroplast] -> O2, oxygen [chloroplast] + 4 H+, proton [thylakoidLumen] + 2 Plastoquinol-9 [chloroplast]
   Genes: ATTanz_1_CG10300 and ATTanz_1_CG10500 and ATTanz_1_CG11040 and ATTanz_1_CG11450 and ATTanz_1_1G15490 and ATTanz_1_1G42390 and ATTanz_1_1G59910 and ATTanz_1_1G70640 and ATTanz_1_2G14190 and ATTanz_1_2G29960 and ATTanz_1_3G30260 and ATTanz_1_3G46540 and ATTanz_1_4G28350 and AtCg00070 and AtCg00080 and AtCg00220 and AtCg00270 and AtCg00300 and AtCg00550 and AtCg00560 and AtCg00570 and AtCg00580 and AtCg00690 and AtCg00700
   KEGG R09503; MetaNetX MNXR112923

3271. photosystem II, EC 1.10.3.9
   2 H2O, water [chloroplast] + 4 H+, proton [chloroplast] + 4 Photon [chloroplast] + 2 Plastoquinone-9 [chloroplast] + 0.00847227 prot_G00024 [chloroplast] + 0.00585607 prot_G00137 [chloroplast] + 0.00852701 prot_G00232 [chloroplast] + 0.0043989 prot_G00284 [chloroplast] + 0.00411388 prot_G00503 [chloroplast] + 0.00354605 prot_G00579 [chloroplast] + 0.0105973 prot_G00800 [chloroplast] + 0.00334461 prot_G00816 [chloroplast] + 0.00721216 prot_G01079 [chloroplast] + 0.0118793 prot_G01589 [chloroplast] + 0.0170967 prot_G01601 [chloroplast] + 0.0266649 prot_G01619 [chloroplast] + 0.0033811 prot_G01722 [chloroplast] + 0.0144323 prot_P56761 [chloroplast] + 0.00342562 prot_P56779 [chloroplast] + 0.00150243 prot_P56781 [chloroplast] + 0.0025454 prot_P56782 [chloroplast] + 0.00239724 prot_P56790 [chloroplast] + 0.00163125 prot_P60129 [chloroplast] + 0.00139477 prot_P61839 [chloroplast] + 0.00161446 prot_P62095 [chloroplast] + 0.00152104 prot_P62100 [chloroplast] + 0.00138054 prot_P62109 [chloroplast] + 0.00172321 prot_P62113 [chloroplast] -> O2, oxygen [chloroplast] + 4 H+, proton [thylakoidLumen] + 2 Plastoquinol-9 [chloroplast]
   Genes: ATTanz_1_CG10300 and ATTanz_1_CG10500 and ATTanz_1_CG11030 and ATTanz_1_CG11460 and ATTanz_1_1G15490 and ATTanz_1_1G42390 and ATTanz_1_1G59910 and ATTanz_1_1G70640 and ATTanz_1_2G14190 and ATTanz_1_2G29960 and ATTanz_1_3G30260 and ATTanz_1_3G46540 and ATTanz_1_4G28350 and AtCg00070 and AtCg00080 and AtCg00220 and AtCg00270 and AtCg00300 and AtCg00550 and AtCg00560 and AtCg00570 and AtCg00580 and AtCg00690 and AtCg00700
   KEGG R09503; MetaNetX MNXR112923

3272. photosystem II, EC 1.10.3.9
   2 H2O, water [chloroplast] + 4 H+, proton [chloroplast] + 4 Photon [chloroplast] + 2 Plastoquinone-9 [chloroplast] + 0.00847227 prot_G00024 [chloroplast] + 0.00585607 prot_G00137 [chloroplast] + 0.00852701 prot_G00232 [chloroplast] + 0.0043989 prot_G00284 [chloroplast] + 0.00411388 prot_G00503 [chloroplast] + 0.00354605 prot_G00579 [chloroplast] + 0.0105973 prot_G00800 [chloroplast] + 0.00334461 prot_G00816 [chloroplast] + 0.00721216 prot_G01079 [chloroplast] + 0.0033811 prot_G01664 [chloroplast] + 0.0170967 prot_G01673 [chloroplast] + 0.0266649 prot_G01696 [chloroplast] + 0.0118793 prot_G01706 [chloroplast] + 0.0144323 prot_P56761 [chloroplast] + 0.00342562 prot_P56779 [chloroplast] + 0.00150243 prot_P56781 [chloroplast] + 0.0025454 prot_P56782 [chloroplast] + 0.00239724 prot_P56790 [chloroplast] + 0.00163125 prot_P60129 [chloroplast] + 0.00139477 prot_P61839 [chloroplast] + 0.00161446 prot_P62095 [chloroplast] + 0.00152104 prot_P62100 [chloroplast] + 0.00138054 prot_P62109 [chloroplast] + 0.00172321 prot_P62113 [chloroplast] -> O2, oxygen [chloroplast] + 4 H+, proton [thylakoidLumen] + 2 Plastoquinol-9 [chloroplast]
   Genes: ATTanz_1_CG10190 and ATTanz_1_CG10590 and ATTanz_1_CG11250 and ATTanz_1_CG11260 and ATTanz_1_1G15490 and ATTanz_1_1G42390 and ATTanz_1_1G59910 and ATTanz_1_1G70640 and ATTanz_1_2G14190 and ATTanz_1_2G29960 and ATTanz_1_3G30260 and ATTanz_1_3G46540 and ATTanz_1_4G28350 and AtCg00070 and AtCg00080 and AtCg00220 and AtCg00270 and AtCg00300 and AtCg00550 and AtCg00560 and AtCg00570 and AtCg00580 and AtCg00690 and AtCg00700
   KEGG R09503; MetaNetX MNXR112923

3273. photosystem II, EC 1.10.3.9
   2 H2O, water [chloroplast] + 4 H+, proton [chloroplast] + 4 Photon [chloroplast] + 2 Plastoquinone-9 [chloroplast] + 0.00847227 prot_G00024 [chloroplast] + 0.00585607 prot_G00137 [chloroplast] + 0.00852701 prot_G00232 [chloroplast] + 0.0043989 prot_G00284 [chloroplast] + 0.00411388 prot_G00503 [chloroplast] + 0.00354605 prot_G00579 [chloroplast] + 0.0105973 prot_G00800 [chloroplast] + 0.00334461 prot_G00816 [chloroplast] + 0.00721216 prot_G01079 [chloroplast] + 0.0266649 prot_G01696 [chloroplast] + 0.0118793 prot_G01706 [chloroplast] + 0.0033811 prot_G01740 [chloroplast] + 0.0167511 prot_G01767 [chloroplast] + 0.0144323 prot_P56761 [chloroplast] + 0.00342562 prot_P56779 [chloroplast] + 0.00150243 prot_P56781 [chloroplast] + 0.0025454 prot_P56782 [chloroplast] + 0.00239724 prot_P56790 [chloroplast] + 0.00163125 prot_P60129 [chloroplast] + 0.00139477 prot_P61839 [chloroplast] + 0.00161446 prot_P62095 [chloroplast] + 0.00152104 prot_P62100 [chloroplast] + 0.00138054 prot_P62109 [chloroplast] + 0.00172321 prot_P62113 [chloroplast] -> O2, oxygen [chloroplast] + 4 H+, proton [thylakoidLumen] + 2 Plastoquinol-9 [chloroplast]
   Genes: ATTanz_1_CG10190 and ATTanz_1_CG10590 and ATTanz_1_CG11160 and ATTanz_1_CG11350 and ATTanz_1_1G15490 and ATTanz_1_1G42390 and ATTanz_1_1G59910 and ATTanz_1_1G70640 and ATTanz_1_2G14190 and ATTanz_1_2G29960 and ATTanz_1_3G30260 and ATTanz_1_3G46540 and ATTanz_1_4G28350 and AtCg00070 and AtCg00080 and AtCg00220 and AtCg00270 and AtCg00300 and AtCg00550 and AtCg00560 and AtCg00570 and AtCg00580 and AtCg00690 and AtCg00700
   KEGG R09503; MetaNetX MNXR112923

3274. photosystem II, EC 1.10.3.9
   2 H2O, water [chloroplast] + 4 H+, proton [chloroplast] + 4 Photon [chloroplast] + 2 Plastoquinone-9 [chloroplast] + 0.00847227 prot_G00024 [chloroplast] + 0.00585607 prot_G00137 [chloroplast] + 0.00852701 prot_G00232 [chloroplast] + 0.0043989 prot_G00284 [chloroplast] + 0.00411388 prot_G00503 [chloroplast] + 0.00354605 prot_G00579 [chloroplast] + 0.0105973 prot_G00800 [chloroplast] + 0.00334461 prot_G00816 [chloroplast] + 0.00721216 prot_G01079 [chloroplast] + 0.0266649 prot_G01696 [chloroplast] + 0.0118793 prot_G01706 [chloroplast] + 0.0170967 prot_G01717 [chloroplast] + 0.0033811 prot_G01765 [chloroplast] + 0.0144323 prot_P56761 [chloroplast] + 0.00342562 prot_P56779 [chloroplast] + 0.00150243 prot_P56781 [chloroplast] + 0.0025454 prot_P56782 [chloroplast] + 0.00239724 prot_P56790 [chloroplast] + 0.00163125 prot_P60129 [chloroplast] + 0.00139477 prot_P61839 [chloroplast] + 0.00161446 prot_P62095 [chloroplast] + 0.00152104 prot_P62100 [chloroplast] + 0.00138054 prot_P62109 [chloroplast] + 0.00172321 prot_P62113 [chloroplast] -> O2, oxygen [chloroplast] + 4 H+, proton [thylakoidLumen] + 2 Plastoquinol-9 [chloroplast]
   Genes: ATTanz_1_CG10190 and ATTanz_1_CG10590 and ATTanz_1_CG11150 and ATTanz_1_CG11360 and ATTanz_1_1G15490 and ATTanz_1_1G42390 and ATTanz_1_1G59910 and ATTanz_1_1G70640 and ATTanz_1_2G14190 and ATTanz_1_2G29960 and ATTanz_1_3G30260 and ATTanz_1_3G46540 and ATTanz_1_4G28350 and AtCg00070 and AtCg00080 and AtCg00220 and AtCg00270 and AtCg00300 and AtCg00550 and AtCg00560 and AtCg00570 and AtCg00580 and AtCg00690 and AtCg00700
   KEGG R09503; MetaNetX MNXR112923

3275. photosystem II, EC 1.10.3.9
   2 H2O, water [chloroplast] + 4 H+, proton [chloroplast] + 4 Photon [chloroplast] + 2 Plastoquinone-9 [chloroplast] + 0.00847227 prot_G00024 [chloroplast] + 0.00585607 prot_G00137 [chloroplast] + 0.00852701 prot_G00232 [chloroplast] + 0.0043989 prot_G00284 [chloroplast] + 0.00411388 prot_G00503 [chloroplast] + 0.00354605 prot_G00579 [chloroplast] + 0.0105973 prot_G00800 [chloroplast] + 0.00334461 prot_G00816 [chloroplast] + 0.00721216 prot_G01079 [chloroplast] + 0.0170967 prot_G01601 [chloroplast] + 0.0266649 prot_G01619 [chloroplast] + 0.0033811 prot_G01684 [chloroplast] + 0.0118793 prot_G01706 [chloroplast] + 0.0144323 prot_P56761 [chloroplast] + 0.00342562 prot_P56779 [chloroplast] + 0.00150243 prot_P56781 [chloroplast] + 0.0025454 prot_P56782 [chloroplast] + 0.00239724 prot_P56790 [chloroplast] + 0.00163125 prot_P60129 [chloroplast] + 0.00139477 prot_P61839 [chloroplast] + 0.00161446 prot_P62095 [chloroplast] + 0.00152104 prot_P62100 [chloroplast] + 0.00138054 prot_P62109 [chloroplast] + 0.00172321 prot_P62113 [chloroplast] -> O2, oxygen [chloroplast] + 4 H+, proton [thylakoidLumen] + 2 Plastoquinol-9 [chloroplast]
   Genes: ATTanz_1_CG10190 and ATTanz_1_CG10500 and ATTanz_1_CG11030 and ATTanz_1_CG11570 and ATTanz_1_1G15490 and ATTanz_1_1G42390 and ATTanz_1_1G59910 and ATTanz_1_1G70640 and ATTanz_1_2G14190 and ATTanz_1_2G29960 and ATTanz_1_3G30260 and ATTanz_1_3G46540 and ATTanz_1_4G28350 and AtCg00070 and AtCg00080 and AtCg00220 and AtCg00270 and AtCg00300 and AtCg00550 and AtCg00560 and AtCg00570 and AtCg00580 and AtCg00690 and AtCg00700
   KEGG R09503; MetaNetX MNXR112923

3276. photosystem II, EC 1.10.3.9
   2 H2O, water [chloroplast] + 4 H+, proton [chloroplast] + 4 Photon [chloroplast] + 2 Plastoquinone-9 [chloroplast] + 0.00847227 prot_G00024 [chloroplast] + 0.00585607 prot_G00137 [chloroplast] + 0.00852701 prot_G00232 [chloroplast] + 0.0043989 prot_G00284 [chloroplast] + 0.00411388 prot_G00503 [chloroplast] + 0.00354605 prot_G00579 [chloroplast] + 0.0105973 prot_G00800 [chloroplast] + 0.00334461 prot_G00816 [chloroplast] + 0.00721216 prot_G01079 [chloroplast] + 0.0266649 prot_G01698 [chloroplast] + 0.0118793 prot_G01726 [chloroplast] + 0.0033811 prot_G01765 [chloroplast] + 0.0167511 prot_G01767 [chloroplast] + 0.0144323 prot_P56761 [chloroplast] + 0.00342562 prot_P56779 [chloroplast] + 0.00150243 prot_P56781 [chloroplast] + 0.0025454 prot_P56782 [chloroplast] + 0.00239724 prot_P56790 [chloroplast] + 0.00163125 prot_P60129 [chloroplast] + 0.00139477 prot_P61839 [chloroplast] + 0.00161446 prot_P62095 [chloroplast] + 0.00152104 prot_P62100 [chloroplast] + 0.00138054 prot_P62109 [chloroplast] + 0.00172321 prot_P62113 [chloroplast] -> O2, oxygen [chloroplast] + 4 H+, proton [thylakoidLumen] + 2 Plastoquinol-9 [chloroplast]
   Genes: ATTanz_1_CG10040 and ATTanz_1_CG10540 and ATTanz_1_CG11350 and ATTanz_1_CG11360 and ATTanz_1_1G15490 and ATTanz_1_1G42390 and ATTanz_1_1G59910 and ATTanz_1_1G70640 and ATTanz_1_2G14190 and ATTanz_1_2G29960 and ATTanz_1_3G30260 and ATTanz_1_3G46540 and ATTanz_1_4G28350 and AtCg00070 and AtCg00080 and AtCg00220 and AtCg00270 and AtCg00300 and AtCg00550 and AtCg00560 and AtCg00570 and AtCg00580 and AtCg00690 and AtCg00700
   KEGG R09503; MetaNetX MNXR112923

3277. photosystem II, EC 1.10.3.9
   2 H2O, water [chloroplast] + 4 H+, proton [chloroplast] + 4 Photon [chloroplast] + 2 Plastoquinone-9 [chloroplast] + 0.00847227 prot_G00024 [chloroplast] + 0.00585607 prot_G00137 [chloroplast] + 0.00852701 prot_G00232 [chloroplast] + 0.0043989 prot_G00284 [chloroplast] + 0.00411388 prot_G00503 [chloroplast] + 0.00354605 prot_G00579 [chloroplast] + 0.0105973 prot_G00800 [chloroplast] + 0.00334461 prot_G00816 [chloroplast] + 0.00721216 prot_G01079 [chloroplast] + 0.0033811 prot_G01664 [chloroplast] + 0.0266649 prot_G01698 [chloroplast] + 0.0118793 prot_G01726 [chloroplast] + 0.0170967 prot_G01731 [chloroplast] + 0.0144323 prot_P56761 [chloroplast] + 0.00342562 prot_P56779 [chloroplast] + 0.00150243 prot_P56781 [chloroplast] + 0.0025454 prot_P56782 [chloroplast] + 0.00239724 prot_P56790 [chloroplast] + 0.00163125 prot_P60129 [chloroplast] + 0.00139477 prot_P61839 [chloroplast] + 0.00161446 prot_P62095 [chloroplast] + 0.00152104 prot_P62100 [chloroplast] + 0.00138054 prot_P62109 [chloroplast] + 0.00172321 prot_P62113 [chloroplast] -> O2, oxygen [chloroplast] + 4 H+, proton [thylakoidLumen] + 2 Plastoquinol-9 [chloroplast]
   Genes: ATTanz_1_CG10040 and ATTanz_1_CG10540 and ATTanz_1_CG11260 and ATTanz_1_CG11450 and ATTanz_1_1G15490 and ATTanz_1_1G42390 and ATTanz_1_1G59910 and ATTanz_1_1G70640 and ATTanz_1_2G14190 and ATTanz_1_2G29960 and ATTanz_1_3G30260 and ATTanz_1_3G46540 and ATTanz_1_4G28350 and AtCg00070 and AtCg00080 and AtCg00220 and AtCg00270 and AtCg00300 and AtCg00550 and AtCg00560 and AtCg00570 and AtCg00580 and AtCg00690 and AtCg00700
   KEGG R09503; MetaNetX MNXR112923

3278. photosystem II, EC 1.10.3.9
   2 H2O, water [chloroplast] + 4 H+, proton [chloroplast] + 4 Photon [chloroplast] + 2 Plastoquinone-9 [chloroplast] + 0.00847227 prot_G00024 [chloroplast] + 0.00585607 prot_G00137 [chloroplast] + 0.00852701 prot_G00232 [chloroplast] + 0.0043989 prot_G00284 [chloroplast] + 0.00411388 prot_G00503 [chloroplast] + 0.00354605 prot_G00579 [chloroplast] + 0.0105973 prot_G00800 [chloroplast] + 0.00334461 prot_G00816 [chloroplast] + 0.00721216 prot_G01079 [chloroplast] + 0.0170967 prot_G01673 [chloroplast] + 0.0266649 prot_G01698 [chloroplast] + 0.0033811 prot_G01722 [chloroplast] + 0.0118793 prot_G01726 [chloroplast] + 0.0144323 prot_P56761 [chloroplast] + 0.00342562 prot_P56779 [chloroplast] + 0.00150243 prot_P56781 [chloroplast] + 0.0025454 prot_P56782 [chloroplast] + 0.00239724 prot_P56790 [chloroplast] + 0.00163125 prot_P60129 [chloroplast] + 0.00139477 prot_P61839 [chloroplast] + 0.00161446 prot_P62095 [chloroplast] + 0.00152104 prot_P62100 [chloroplast] + 0.00138054 prot_P62109 [chloroplast] + 0.00172321 prot_P62113 [chloroplast] -> O2, oxygen [chloroplast] + 4 H+, proton [thylakoidLumen] + 2 Plastoquinol-9 [chloroplast]
   Genes: ATTanz_1_CG10040 and ATTanz_1_CG10540 and ATTanz_1_CG11250 and ATTanz_1_CG11460 and ATTanz_1_1G15490 and ATTanz_1_1G42390 and ATTanz_1_1G59910 and ATTanz_1_1G70640 and ATTanz_1_2G14190 and ATTanz_1_2G29960 and ATTanz_1_3G30260 and ATTanz_1_3G46540 and ATTanz_1_4G28350 and AtCg00070 and AtCg00080 and AtCg00220 and AtCg00270 and AtCg00300 and AtCg00550 and AtCg00560 and AtCg00570 and AtCg00580 and AtCg00690 and AtCg00700
   KEGG R09503; MetaNetX MNXR112923

3279. photosystem II, EC 1.10.3.9
   2 H2O, water [chloroplast] + 4 H+, proton [chloroplast] + 4 Photon [chloroplast] + 2 Plastoquinone-9 [chloroplast] + 0.00847227 prot_G00024 [chloroplast] + 0.00585607 prot_G00137 [chloroplast] + 0.00852701 prot_G00232 [chloroplast] + 0.0043989 prot_G00284 [chloroplast] + 0.00411388 prot_G00503 [chloroplast] + 0.00354605 prot_G00579 [chloroplast] + 0.00334461 prot_G00816 [chloroplast] + 0.00721216 prot_G01079 [chloroplast] + 0.0106338 prot_G01365 [chloroplast] + 0.0266649 prot_G01619 [chloroplast] + 0.0033811 prot_G01684 [chloroplast] + 0.0118793 prot_G01726 [chloroplast] + 0.0170967 prot_G01731 [chloroplast] + 0.0144323 prot_P56761 [chloroplast] + 0.00342562 prot_P56779 [chloroplast] + 0.00150243 prot_P56781 [chloroplast] + 0.0025454 prot_P56782 [chloroplast] + 0.00239724 prot_P56790 [chloroplast] + 0.00163125 prot_P60129 [chloroplast] + 0.00139477 prot_P61839 [chloroplast] + 0.00161446 prot_P62095 [chloroplast] + 0.00152104 prot_P62100 [chloroplast] + 0.00138054 prot_P62109 [chloroplast] + 0.00172321 prot_P62113 [chloroplast] -> O2, oxygen [chloroplast] + 4 H+, proton [thylakoidLumen] + 2 Plastoquinol-9 [chloroplast]
   Genes: ATTanz_1_CG10040 and ATTanz_1_CG10500 and ATTanz_1_CG11450 and ATTanz_1_CG11570 and ATTanz_1_1G15490 and ATTanz_1_1G42390 and ATTanz_1_1G59910 and ATTanz_1_1G70640 and ATTanz_1_2G14190 and ATTanz_1_2G29960 and ATTanz_1_3G30260 and ATTanz_1_4G28350 and ATTanz_1_5G66040 and AtCg00070 and AtCg00080 and AtCg00220 and AtCg00270 and AtCg00300 and AtCg00550 and AtCg00560 and AtCg00570 and AtCg00580 and AtCg00690 and AtCg00700
   KEGG R09503; MetaNetX MNXR112923

3280. photosystem II, EC 1.10.3.9
   2 H2O, water [chloroplast] + 4 H+, proton [chloroplast] + 4 Photon [chloroplast] + 2 Plastoquinone-9 [chloroplast] + 0.00847227 prot_G00024 [chloroplast] + 0.00585607 prot_G00137 [chloroplast] + 0.00852701 prot_G00232 [chloroplast] + 0.0043989 prot_G00284 [chloroplast] + 0.00411388 prot_G00503 [chloroplast] + 0.00354605 prot_G00579 [chloroplast] + 0.0105973 prot_G00800 [chloroplast] + 0.00334461 prot_G00816 [chloroplast] + 0.00721216 prot_G01079 [chloroplast] + 0.0170967 prot_G01673 [chloroplast] + 0.0033811 prot_G01684 [chloroplast] + 0.0118793 prot_G01726 [chloroplast] + 0.014829 prot_G01779 [chloroplast] + 0.0144323 prot_P56761 [chloroplast] + 0.00342562 prot_P56779 [chloroplast] + 0.00150243 prot_P56781 [chloroplast] + 0.0025454 prot_P56782 [chloroplast] + 0.00239724 prot_P56790 [chloroplast] + 0.00163125 prot_P60129 [chloroplast] + 0.00139477 prot_P61839 [chloroplast] + 0.00161446 prot_P62095 [chloroplast] + 0.00152104 prot_P62100 [chloroplast] + 0.00138054 prot_P62109 [chloroplast] + 0.00172321 prot_P62113 [chloroplast] -> O2, oxygen [chloroplast] + 4 H+, proton [thylakoidLumen] + 2 Plastoquinol-9 [chloroplast]
   Genes: ATTanz_1_CG10040 and ATTanz_1_CG10430 and ATTanz_1_CG11250 and ATTanz_1_CG11570 and ATTanz_1_1G15490 and ATTanz_1_1G42390 and ATTanz_1_1G59910 and ATTanz_1_1G70640 and ATTanz_1_2G14190 and ATTanz_1_2G29960 and ATTanz_1_3G30260 and ATTanz_1_3G46540 and ATTanz_1_4G28350 and AtCg00070 and AtCg00080 and AtCg00220 and AtCg00270 and AtCg00300 and AtCg00550 and AtCg00560 and AtCg00570 and AtCg00580 and AtCg00690 and AtCg00700
   KEGG R09503; MetaNetX MNXR112923

3281. photosystem II, EC 1.10.3.9
   2 H2O, water [chloroplast] + 4 H+, proton [chloroplast] + 4 Photon [chloroplast] + 2 Plastoquinone-9 [chloroplast] + 0.00847227 prot_G00024 [chloroplast] + 0.00585607 prot_G00137 [chloroplast] + 0.00852701 prot_G00232 [chloroplast] + 0.0043989 prot_G00284 [chloroplast] + 0.00411388 prot_G00503 [chloroplast] + 0.00354605 prot_G00579 [chloroplast] + 0.0105973 prot_G00800 [chloroplast] + 0.00334461 prot_G00816 [chloroplast] + 0.00721216 prot_G01079 [chloroplast] + 0.0106965 prot_G01588 [chloroplast] + 0.0033811 prot_G01636 [chloroplast] + 0.0170967 prot_G01731 [chloroplast] + 0.014829 prot_G01779 [chloroplast] + 0.0144323 prot_P56761 [chloroplast] + 0.00342562 prot_P56779 [chloroplast] + 0.00150243 prot_P56781 [chloroplast] + 0.0025454 prot_P56782 [chloroplast] + 0.00239724 prot_P56790 [chloroplast] + 0.00163125 prot_P60129 [chloroplast] + 0.00139477 prot_P61839 [chloroplast] + 0.00161446 prot_P62095 [chloroplast] + 0.00152104 prot_P62100 [chloroplast] + 0.00138054 prot_P62109 [chloroplast] + 0.00172321 prot_P62113 [chloroplast] -> O2, oxygen [chloroplast] + 4 H+, proton [thylakoidLumen] + 2 Plastoquinol-9 [chloroplast]
   Genes: ATTanz_1_CG10360 and ATTanz_1_CG10430 and ATTanz_1_CG11040 and ATTanz_1_CG11450 and ATTanz_1_1G15490 and ATTanz_1_1G42390 and ATTanz_1_1G59910 and ATTanz_1_1G70640 and ATTanz_1_2G14190 and ATTanz_1_2G29960 and ATTanz_1_3G30260 and ATTanz_1_3G46540 and ATTanz_1_4G28350 and AtCg00070 and AtCg00080 and AtCg00220 and AtCg00270 and AtCg00300 and AtCg00550 and AtCg00560 and AtCg00570 and AtCg00580 and AtCg00690 and AtCg00700
   KEGG R09503; MetaNetX MNXR112923

3282. photosystem II, EC 1.10.3.9
   2 H2O, water [chloroplast] + 4 H+, proton [chloroplast] + 4 Photon [chloroplast] + 2 Plastoquinone-9 [chloroplast] + 0.00847227 prot_G00024 [chloroplast] + 0.00585607 prot_G00137 [chloroplast] + 0.00852701 prot_G00232 [chloroplast] + 0.0043989 prot_G00284 [chloroplast] + 0.00411388 prot_G00503 [chloroplast] + 0.00354605 prot_G00579 [chloroplast] + 0.0105973 prot_G00800 [chloroplast] + 0.00334461 prot_G00816 [chloroplast] + 0.00721216 prot_G01079 [chloroplast] + 0.0106965 prot_G01588 [chloroplast] + 0.0170967 prot_G01601 [chloroplast] + 0.0033811 prot_G01722 [chloroplast] + 0.014829 prot_G01779 [chloroplast] + 0.0144323 prot_P56761 [chloroplast] + 0.00342562 prot_P56779 [chloroplast] + 0.00150243 prot_P56781 [chloroplast] + 0.0025454 prot_P56782 [chloroplast] + 0.00239724 prot_P56790 [chloroplast] + 0.00163125 prot_P60129 [chloroplast] + 0.00139477 prot_P61839 [chloroplast] + 0.00161446 prot_P62095 [chloroplast] + 0.00152104 prot_P62100 [chloroplast] + 0.00138054 prot_P62109 [chloroplast] + 0.00172321 prot_P62113 [chloroplast] -> O2, oxygen [chloroplast] + 4 H+, proton [thylakoidLumen] + 2 Plastoquinol-9 [chloroplast]
   Genes: ATTanz_1_CG10360 and ATTanz_1_CG10430 and ATTanz_1_CG11030 and ATTanz_1_CG11460 and ATTanz_1_1G15490 and ATTanz_1_1G42390 and ATTanz_1_1G59910 and ATTanz_1_1G70640 and ATTanz_1_2G14190 and ATTanz_1_2G29960 and ATTanz_1_3G30260 and ATTanz_1_3G46540 and ATTanz_1_4G28350 and AtCg00070 and AtCg00080 and AtCg00220 and AtCg00270 and AtCg00300 and AtCg00550 and AtCg00560 and AtCg00570 and AtCg00580 and AtCg00690 and AtCg00700
   KEGG R09503; MetaNetX MNXR112923

3283. photosystem II, EC 1.10.3.9
   2 H2O, water [chloroplast] + 4 H+, proton [chloroplast] + 4 Photon [chloroplast] + 2 Plastoquinone-9 [chloroplast] + 0.00847227 prot_G00024 [chloroplast] + 0.00585607 prot_G00137 [chloroplast] + 0.00852701 prot_G00232 [chloroplast] + 0.0043989 prot_G00284 [chloroplast] + 0.00411388 prot_G00503 [chloroplast] + 0.00354605 prot_G00579 [chloroplast] + 0.0105973 prot_G00800 [chloroplast] + 0.00334461 prot_G00816 [chloroplast] + 0.00721216 prot_G01079 [chloroplast] + 0.0118793 prot_G01589 [chloroplast] + 0.0033811 prot_G01636 [chloroplast] + 0.0266649 prot_G01696 [chloroplast] + 0.0167511 prot_G01767 [chloroplast] + 0.0144323 prot_P56761 [chloroplast] + 0.00342562 prot_P56779 [chloroplast] + 0.00150243 prot_P56781 [chloroplast] + 0.0025454 prot_P56782 [chloroplast] + 0.00239724 prot_P56790 [chloroplast] + 0.00163125 prot_P60129 [chloroplast] + 0.00139477 prot_P61839 [chloroplast] + 0.00161446 prot_P62095 [chloroplast] + 0.00152104 prot_P62100 [chloroplast] + 0.00138054 prot_P62109 [chloroplast] + 0.00172321 prot_P62113 [chloroplast] -> O2, oxygen [chloroplast] + 4 H+, proton [thylakoidLumen] + 2 Plastoquinol-9 [chloroplast]
   Genes: ATTanz_1_CG10300 and ATTanz_1_CG10590 and ATTanz_1_CG11040 and ATTanz_1_CG11350 and ATTanz_1_1G15490 and ATTanz_1_1G42390 and ATTanz_1_1G59910 and ATTanz_1_1G70640 and ATTanz_1_2G14190 and ATTanz_1_2G29960 and ATTanz_1_3G30260 and ATTanz_1_3G46540 and ATTanz_1_4G28350 and AtCg00070 and AtCg00080 and AtCg00220 and AtCg00270 and AtCg00300 and AtCg00550 and AtCg00560 and AtCg00570 and AtCg00580 and AtCg00690 and AtCg00700
   KEGG R09503; MetaNetX MNXR112923

Subsystem: Lightreactions